One subsystem of BbigeminaBOND (maureencarey/paradigm), a genome-scale metabolic model of an organism or community that the file does not name: 61 reactions and 7 genes.
The model file names no subsystems; reactions are grouped by the subsystem or pathway that their identifiers have in BiGG, VMH, KEGG or MetaCyc, so a group may be only a fragment of its pathway.

1. 3-oxoacyl-[acyl-carrier-protein] reductase (n-C12:0), EC 2.3.1.-, 2.3.1.86, 2.3.1.85, 1.1.1.100
   3-Oxododecanoyl-[acyl-carrier protein] + H+ + NADPH → (R)-3-Hydroxydodecanoyl-[acyl-carrier protein] + NADP+  (cytosol)
   Genes: BBBOND_0307110-t26_1-p1

2. 3-hydroxyacyl-[acyl-carrier-protein] dehydratase (n-C12:0), EC 4.2.1.60, 4.2.1.61, 4.2.1.58, 2.3.1.86, 2.3.1.85, 2.3.1.-, 4.2.1.59
   (R)-3-Hydroxydodecanoyl-[acyl-carrier protein] → H2O + Trans-Dodec-2-enoyl-[acyl-carrier protein]  (cytosol)

3. Enoyl-[acyl-carrier-protein] reductase (NADPH) (n-C12:0), EC 2.3.1.86
   H+ + NADPH + Trans-Dodec-2-enoyl-[acyl-carrier protein] → Dodecanoyl-ACP (n-C12:0ACP) + NADP+  (cytosol)

4. Fatty-acyl-ACP hydrolase, EC 3.1.2.21
   Dodecanoyl-ACP (n-C12:0ACP) + H2O → Acyl carrier protein + Dodecanoate (n-C12:0) + H+  (cytosol)

5. Acyl-[acyl-carrier-protein] synthetase  (n-C18:1)
   Acyl carrier protein + ATP + Octadecenoate (n-C18:1) → AMP + Cis-octadec-11-enoyl-[acyl-carrier protein] (n-C18:1) + Diphosphate  (cytosol)
   Genes: BBBOND_0101870-t26_1-p1

6. Acyl-[acyl-carrier-protein] synthetase  (n-C18:0), EC 6.2.1.20
   Acyl carrier protein + ATP + Octadecanoate (n-C18:0) → AMP + Octadecanoyl-ACP (n-C18:0ACP) + Diphosphate  (cytosol)
   Genes: BBBOND_0101870-t26_1-p1

7. Acyl-[acyl-carrier-protein] synthetase  (n-C8:0), EC 6.2.1.
   Acyl carrier protein + ATP + Octanoate (n-C8:0) → AMP + Octanoyl-ACP (n-C8:0ACP) + Diphosphate  (cytosol)
   Genes: BBBOND_0101870-t26_1-p1

8. Fatty-acyl-ACP hydrolase, EC 3.1.2.21
   H2O + Octanoyl-ACP (n-C8:0ACP) → Acyl carrier protein + H+ + Octanoate (n-C8:0)  (cytosol)

9. Acyl-[acyl-carrier-protein] synthetase (n-C14:0), EC 6.2.1.20
   Acyl carrier protein + ATP + Tetradecanoate (n-C14:0) → AMP + Myristoyl-ACP (n-C14:0ACP) + Diphosphate  (cytosol)
   Genes: BBBOND_0101870-t26_1-p1

10. Fatty-acyl-ACP hydrolase, EC 3.1.2.14
   H2O + Myristoyl-ACP (n-C14:0ACP) → Acyl carrier protein + H+ + Tetradecanoate (n-C14:0)  (cytosol)

11. Acyl-[acyl-carrier-protein] synthetase  (n-C16:0), EC 6.2.1.20
   Acyl carrier protein + ATP + Hexadecanoate (n-C16:0) → AMP + Palmitoyl-ACP (n-C16:0ACP) + Diphosphate  (cytosol)
   Genes: BBBOND_0101870-t26_1-p1

12. Fatty-acyl-ACP hydrolase, EC 3.1.2.14
   H2O + Palmitoyl-ACP (n-C16:0ACP) → Acyl carrier protein + H+ + Hexadecanoate (n-C16:0)  (cytosol)

13. Acyl-[acyl-carrier-protein] synthetase  (n-C16:1)
   Acyl carrier protein + ATP + Hexadecenoate (n-C16:1) → AMP + Cis-hexadec-9-enoyl-[acyl-carrier protein] (n-C16:1) + Diphosphate  (cytosol)
   Genes: BBBOND_0101870-t26_1-p1

14. 3-oxoacyl-[acyl-carrier-protein] synthase (n-C18:1), EC 2.3.1.179
   H+ + Cis-hexadec-9-enoyl-[acyl-carrier protein] (n-C16:1) + Malonyl-[acyl-carrier protein] → 3-oxo-cis-vacc-11-enoyl-[acyl-carrier protein] + Acyl carrier protein + CO2  (cytosol)

15. 3-oxoacyl-[acyl-carrier-protein] reductase (n-C18:1), EC 1.1.1.100
   3-oxo-cis-vacc-11-enoyl-[acyl-carrier protein] + H+ + NADPH → (R)-3-hydroxy-cis-vacc-11-enoyl-[acyl-carrier protein] + NADP+  (cytosol)
   Genes: BBBOND_0307110-t26_1-p1

16. 3-hydroxyacyl-[acyl-carrier-protein] dehydratase (n-C18:1), EC 4.2.1.61
   (R)-3-hydroxy-cis-vacc-11-enoyl-[acyl-carrier protein] → H2O + Trans-3-cis-11-vacceoyl-[acyl-carrier protein]  (cytosol)

17. Enoyl-[acyl-carrier-protein] reductase (NADH) (n-C18:1), EC 1.3.1.9
   H+ + NADH + Trans-3-cis-11-vacceoyl-[acyl-carrier protein] → NAD+ + Cis-octadec-11-enoyl-[acyl-carrier protein] (n-C18:1)  (cytosol)

18. Enoyl-[acyl-carrier-protein] reductase (NADPH) (n-C18:1), EC 1.3.1.10
   H+ + NADPH + Trans-3-cis-11-vacceoyl-[acyl-carrier protein] → NADP+ + Cis-octadec-11-enoyl-[acyl-carrier protein] (n-C18:1)  (cytosol)

19. Acyl-[acyl-carrier-protein] synthetase  (n-C12:0), EC 6.2.1.
   Acyl carrier protein + ATP + Dodecanoate (n-C12:0) → AMP + Dodecanoyl-ACP (n-C12:0ACP) + Diphosphate  (cytosol)
   Genes: BBBOND_0101870-t26_1-p1

20. Acyl-[acyl-carrier-protein] synthetase  (n-C14:1), EC 6.2.1.20
   Acyl carrier protein + ATP + Tetradecenoate (n-C14:1) → AMP + Diphosphate + Cis-tetradec-7-enoyl-[acyl-carrier protein] (n-C14:1)  (cytosol)
   Genes: BBBOND_0101870-t26_1-p1

21. Acyl-[acyl-carrier-protein] synthetase  (n-C10:0), EC 6.2.1.20
   Acyl carrier protein + ATP + Decanoate (n-C10:0) → AMP + Decanoyl-ACP (n-C10:0ACP) + Diphosphate  (cytosol)
   Genes: BBBOND_0101870-t26_1-p1

22. Fatty-acyl-ACP hydrolase, EC 3.1.2.21
   Decanoyl-ACP (n-C10:0ACP) + H2O → Acyl carrier protein + Decanoate (n-C10:0) + H+  (cytosol)

23. Fatty-acyl-ACP hydrolase, EC 3.1.2.14
   H2O + Cis-hexadec-9-enoyl-[acyl-carrier protein] (n-C16:1) → Acyl carrier protein + H+ + Hexadecenoate (n-C16:1)  (cytosol)

24. Enoyl-[acyl-carrier-protein] reductase (NADH) (n-C12:0), EC 2.3.1.-
   H+ + NADH + Trans-Dodec-2-enoyl-[acyl-carrier protein] → Dodecanoyl-ACP (n-C12:0ACP) + NAD+  (cytosol)

25. 3-oxoacyl-[acyl-carrier-protein] reductase (n-C14:1), EC 1.1.1.100
   3-oxo-cis-myristol-7-eoyl-[acyl-carrier protein] + H+ + NADPH → (R)-3-hydroxy-cis-myristol-7-eoyl-[acyl-carrier protein] + NADP+  (cytosol)
   Genes: BBBOND_0307110-t26_1-p1

26. 3-oxoacyl-[acyl-carrier-protein] reductase (n-C16:1), EC 1.1.1.100
   3-oxo-cis-palm-9-eoyl-[acyl-carrier protein] + H+ + NADPH → (R)-3-hydroxy-cis-palm-9-eoyl-[acyl-carrier protein] + NADP+  (cytosol)
   Genes: BBBOND_0307110-t26_1-p1

27. Glucosamine-1-phosphate N-acetyltransferase, EC 2.3.1.157, 2.3.1.4
   Acetyl-CoA + D-Glucosamine 1-phosphate → N-Acetyl-D-glucosamine 1-phosphate + CoA + H+  (cytosol)
   Genes: BBBOND_0103440-t26_1-p1

28. UDP-N-acetylglucosamine diphosphorylase, EC 2.7.7.23
   N-Acetyl-D-glucosamine 1-phosphate + H+ + UTP → Diphosphate + UDP-N-acetyl-D-glucosamine  (cytosol)
   Genes: BBBOND_0103440-t26_1-p1 or BBBOND_0207835-t26_1-p1

29. Mannose-1-phosphate guanylyltransferase (GDP), EC 2.7.7.22
   GDP + H+ + D-Mannose 1-phosphate → GDP-D-mannose + Phosphate  (cytosol)
   Genes: BBBOND_0103440-t26_1-p1

30. 3-oxoacyl-[acyl-carrier-protein] reductase (n-C14:0), EC 2.3.1.-, 2.3.1.86, 2.3.1.85, 1.1.1.100
   3-Oxotetradecanoyl-[acyl-carrier protein] + H+ + NADPH → (R)-3-Hydroxytetradecanoyl-[acyl-carrier protein] + NADP+  (cytosol)
   Genes: BBBOND_0307110-t26_1-p1

31. 3-hydroxyacyl-[acyl-carrier-protein] dehydratase (n-C14:0), EC 4.2.1.61, 2.3.1.86, 2.3.1.85, 2.3.1.-, 4.2.1.59
   (R)-3-Hydroxytetradecanoyl-[acyl-carrier protein] → H2O + Trans-Tetradec-2-enoyl-[acyl-carrier protein]  (cytosol)

32. Enoyl-[acyl-carrier-protein] reductase (NADH) (n-C14:0), EC 2.3.1.-
   H+ + NADH + Trans-Tetradec-2-enoyl-[acyl-carrier protein] → Myristoyl-ACP (n-C14:0ACP) + NAD+  (cytosol)

33. Enoyl-[acyl-carrier-protein] reductase (NADPH) (n-C14:0), EC 2.3.1.86
   H+ + NADPH + Trans-Tetradec-2-enoyl-[acyl-carrier protein] → Myristoyl-ACP (n-C14:0ACP) + NADP+  (cytosol)

34. 3-oxoacyl-[acyl-carrier-protein] reductase (n-C8:0), EC 2.3.1.-, 2.3.1.86, 2.3.1.85, 1.1.1.100
   3-Oxooctanoyl-[acyl-carrier protein] + H+ + NADPH → (R)-3-Hydroxyoctanoyl-[acyl-carrier protein] + NADP+  (cytosol)
   Genes: BBBOND_0307110-t26_1-p1

35. 3-hydroxyacyl-[acyl-carrier-protein] dehydratase (n-C8:0), EC 4.2.1.61, 4.2.1.58, 2.3.1.86, 2.3.1.85, 2.3.1.-, 4.2.1.59
   (R)-3-Hydroxyoctanoyl-[acyl-carrier protein] → H2O + Trans-Oct-2-enoyl-[acyl-carrier protein]  (cytosol)

36. Enoyl-[acyl-carrier-protein] reductase (NADPH) (n-C8:0), EC 2.3.1.86
   H+ + NADPH + Trans-Oct-2-enoyl-[acyl-carrier protein] → NADP+ + Octanoyl-ACP (n-C8:0ACP)  (cytosol)

37. Enoyl-[acyl-carrier-protein] reductase (NADH) (n-C8:0), EC 2.3.1.-
   H+ + NADH + Trans-Oct-2-enoyl-[acyl-carrier protein] → NAD+ + Octanoyl-ACP (n-C8:0ACP)  (cytosol)

38. UTP-glucose-1-phosphate uridylyltransferase (irreversible), EC 2.7.7.64, 2.7.7.9
   D-Glucose 1-phosphate + H+ + UTP → Diphosphate + UDPglucose  (cytosol)
   Genes: BBBOND_0103440-t26_1-p1

39. 3-oxoacyl-[acyl-carrier-protein] reductase (n-C12:1), EC 1.1.1.100
   3-oxo-cis-dodec-5-enoyl-[acyl-carrier protein] + H+ + NADPH → (R)-3-hydroxy-cis-dodec-5-enoyl-[acyl-carrier protein] + NADP+  (cytosol)
   Genes: BBBOND_0307110-t26_1-p1

40. 3-oxoacyl-[acyl-carrier-protein] reductase (n-C16:0), EC 2.3.1.-, 2.3.1.86, 2.3.1.85, 1.1.1.100
   3-Oxohexadecanoyl-[acyl-carrier protein] + H+ + NADPH → R-3-hydroxypalmitoyl-[acyl-carrier protein] + NADP+  (cytosol)
   Genes: BBBOND_0307110-t26_1-p1

41. 3-hydroxyacyl-[acyl-carrier-protein] dehydratase (n-C16:0), EC 4.2.1.61, 2.3.1.86, 2.3.1.85, 2.3.1.-, 4.2.1.59
   R-3-hydroxypalmitoyl-[acyl-carrier protein] → H2O + Trans-Hexadec-2-enoyl-[acyl-carrier protein]  (cytosol)

42. Enoyl-[acyl-carrier-protein] reductase (NADH) (n-C16:0), EC 1.3.1.9
   H+ + NADH + Trans-Hexadec-2-enoyl-[acyl-carrier protein] → NAD+ + Palmitoyl-ACP (n-C16:0ACP)  (cytosol)

43. Enoyl-[acyl-carrier-protein] reductase (NADPH) (n-C16:0), EC 1.3.1.10
   H+ + NADPH + Trans-Hexadec-2-enoyl-[acyl-carrier protein] → NADP+ + Palmitoyl-ACP (n-C16:0ACP)  (cytosol)

44. 3-oxoacyl-[acyl-carrier-protein] reductase (n-C18:0), EC 1.1.1.100
   3-Oxooctadecanoyl-[acyl-carrier protein] + H+ + NADPH → (R)-3-Hydroxyoctadecanoyl-[acyl-carrier protein] + NADP+  (cytosol)
   Genes: BBBOND_0307110-t26_1-p1

45. 3-hydroxyacyl-[acyl-carrier-protein] dehydratase (n-C18:0), EC 2.3.1.-, 4.2.1.61, 4.2.1.-
   (R)-3-Hydroxyoctadecanoyl-[acyl-carrier protein] → H2O + Trans-octadec-2-enoyl-[acyl-carrier protein]  (cytosol)

46. Enoyl-[acyl-carrier-protein] reductase (NADH) (n-C18:0), EC 1.3.1.9
   H+ + NADH + Trans-octadec-2-enoyl-[acyl-carrier protein] → NAD+ + Octadecanoyl-ACP (n-C18:0ACP)  (cytosol)

47. Phosphoglucosamine mutase, EC 5.4.2.10
   D-Glucosamine 1-phosphate → D-Glucosamine 6-phosphate  (cytosol)
   Genes: BBBOND_0403700-t26_1-p1

48. Undecaprenyl phosphate 4-amino-4-deoxy L-arabinose synthase
   Undecaprenyl phosphate + Uridine 5''-diphospho-{beta}-4-deoxy-4-amino-L-arabinose → Undecaprenyl phosphate-4-amino-4-deoxy-L-arabinose + UDP  (cytosol)
   Genes: BBBOND_0100900-t26_1-p1

49. 3-oxoacyl-[acyl-carrier-protein] reductase (n-C10:0), EC 2.3.1.-, 2.3.1.86, 2.3.1.85, 1.1.1.100
   3-Oxodecanoyl-[acyl-carrier protein] + H+ + NADPH → (R)-3-Hydroxydecanoyl-[acyl-carrier protein] + NADP+  (cytosol)
   Genes: BBBOND_0307110-t26_1-p1

50. 3-hydroxyacyl-[acyl-carrier-protein] dehydratase (n-C10:0), EC 4.2.1.60, 4.2.1.61, 4.2.1.58, 2.3.1.86, 2.3.1.85, 2.3.1.-, 4.2.1.59
   (R)-3-Hydroxydecanoyl-[acyl-carrier protein] → H2O + Trans-Dec-2-enoyl-[acyl-carrier protein]  (cytosol)

51. Enoyl-[acyl-carrier-protein] reductase (NADPH) (n-C10:0), EC 2.3.1.86
   H+ + NADPH + Trans-Dec-2-enoyl-[acyl-carrier protein] → Decanoyl-ACP (n-C10:0ACP) + NADP+  (cytosol)

52. Enoyl-[acyl-carrier-protein] reductase (NADH) (n-C10:0), EC 2.3.1.-
   H+ + NADH + Trans-Dec-2-enoyl-[acyl-carrier protein] → Decanoyl-ACP (n-C10:0ACP) + NAD+  (cytosol)

53. 3-oxoacyl-[acyl-carrier-protein] reductase (n-C4:0), EC 1.1.1.100
   Acetoacetyl-ACP + H+ + NADPH → (3R)-3-Hydroxyacyl-[acyl-carrier protein] + NADP+  (cytosol)
   Genes: BBBOND_0307110-t26_1-p1

54. 3-oxoacyl-[acyl-carrier-protein] reductase (n-C6:0), EC 2.3.1.-, 2.3.1.86, 2.3.1.85, 1.1.1.100
   3-Oxohexanoyl-[acyl-carrier protein] + H+ + NADPH → (R)-3-Hydroxyhexanoyl-[acyl-carrier protein] + NADP+  (cytosol)
   Genes: BBBOND_0307110-t26_1-p1

55. 3-hydroxyacyl-[acyl-carrier-protein] dehydratase (n-C6:0), EC 4.2.1.58, 2.3.1.86, 2.3.1.85, 2.3.1.-, 4.2.1.59
   (R)-3-Hydroxyhexanoyl-[acyl-carrier protein] → H2O + Trans-Hex-2-enoyl-[acyl-carrier protein]  (cytosol)

56. Enoyl-[acyl-carrier-protein] reductase (NADH) (n-C6:0), EC 2.3.1.-
   H+ + NADH + Trans-Hex-2-enoyl-[acyl-carrier protein] → Hexanoyl-ACP (n-C6:0ACP) + NAD+  (cytosol)

57. Enoyl-[acyl-carrier-protein] reductase (NADPH) (n-C6:0), EC 2.3.1.86
   H+ + NADPH + Trans-Hex-2-enoyl-[acyl-carrier protein] → Hexanoyl-ACP (n-C6:0ACP) + NADP+  (cytosol)

58. Glutamine-fructose-6-phosphate transaminase, EC 2.6.1.16
   D-Fructose 6-phosphate + L-Glutamine → D-Glucosamine 6-phosphate + L-Glutamate  (cytosol)
   Genes: BBBOND_0403790-t26_1-p1

59. Enoyl-[acyl-carrier-protein] reductase (NADPH) (n-C4:0), EC 2.3.1.86
   But-2-enoyl-[acyl-carrier protein] + H+ + NADPH → Butyryl-ACP (n-C4:0ACP) + NADP+  (cytosol)

60. Enoyl-[acyl-carrier-protein] reductase (NADH) (n-C4:0), EC 2.3.1.-
   But-2-enoyl-[acyl-carrier protein] + H+ + NADH → Butyryl-ACP (n-C4:0ACP) + NAD+  (cytosol)

61. Ethanolamine ammonia-lyase, EC 4.3.1.7
   Ethanolamine → Acetaldehyde + Ammonium  (cytosol)

Subsystem: Cell Envelope Biosynthesis